A KEGG organism pathway
Organism: Halyomorpha halys (brown marmorated stink bug) (Eukaryotes > Animals > Insects > other Insecta) (part 7 of 9)
Projected from a reference pathway through KEGG orthologs, so not all of it need apply to this organism.

## Further reactions
- L-Serine <=> L-Cysteine. L-Serine + Hydrogen sulfide <=> L-Cysteine + H2O (R00891, EC 4.2.1.22). Catalysed by cystathionine beta-synthase: Cbs.
- L-Serine <=> 5,10-Methylenetetrahydromethanopterin. L-Serine + 5,6,7,8-Tetrahydromethanopterin <=> 5,10-Methylenetetrahydromethanopterin + Glycine + H2O (R09099, EC 2.1.2.1). Catalysed by glycine hydroxymethyltransferase: Shmt.
- UDP-N-acetyl-alpha-D-glucosamine <=> Chitin. UDP-N-acetyl-alpha-D-glucosamine + Chitin <=> UDP + Chitin (R02335, EC 2.4.1.16). Catalysed by chitin synthase: kkv (106684638).
- Chitin <=> N-Acetyl-D-glucosamine. Chitin + H2O <=> N-Acetyl-D-glucosamine + Chitin (R01206, EC 3.2.1.14). Catalysed by chitinase: 106679003, 106680494, 106680499, 106681087, Cht6 (106681525), 106682832, 106682836, 106683198, Cht5 (106685015), 106689247, 106689339, Cht7 (106692989), 112211242.
- Chitin <=> Chitobiose. Chitin + H2O <=> Chitobiose + Chitin (R02334, EC 3.2.1.14). Catalysed by chitinase: 106679003, 106680494, 106680499, 106681087, Cht6, 106682832, 106682836, 106683198, Cht5, 106689247, 106689339, Cht7, 112211242.
- Chitobiose <=> N-Acetyl-D-glucosamine. Chitobiose + H2O <=> 2 N-Acetyl-D-glucosamine (R00022, EC 3.2.1.52). Catalysed by hexosaminidase: 106677711, Hexo1, 106688309.
- Heme <=> Biliverdin. Heme + 3 [Reduced NADPH---hemoprotein reductase] + 3 Oxygen <=> Biliverdin + CO + Fe2+ + 3 [Oxidized NADPH---hemoprotein reductase] + 3 H2O (R00311, EC 1.14.14.18). Catalysed by heme oxygenase 1: Ho (106679596).
- Heme <=> Cytochrome c. Cytochrome c <=> Apocytochrome c + Heme (R02480, EC 4.4.1.17). Catalysed by cytochrome c heme-lyase: Cchl (106689969).
- Heme <=> Heme O. Heme + H2O + trans,trans-Farnesyl diphosphate <=> Heme O + Diphosphate (R07411, EC 2.5.1.141). Catalysed by heme o synthase: Cox10 (106683345).
- Heme O <=> Heme A. Heme O + H2O + 2 Acceptor <=> Heme A + 2 Reduced acceptor (R07412, EC 1.17.99.9). Catalysed by heme a synthase: 106688652.
- L-Proline <=> Hydroxyproline. L-Proline + 2-Oxoglutarate + Oxygen <=> Hydroxyproline + Succinate + CO2 (R01252, EC 1.14.11.2). Catalysed by prolyl 4-hydroxylase: 106692507.
- Hydroxyproline <=> L-1-Pyrroline-3-hydroxy-5-carboxylate. Hydroxyproline + NAD+ <=> L-1-Pyrroline-3-hydroxy-5-carboxylate + NADH + H+ (R03291, EC 1.5.1.2). Catalysed by pyrroline-5-carboxylate reductase: P5cr, P5cr-2.
- Hydroxyproline <=> L-1-Pyrroline-3-hydroxy-5-carboxylate. Hydroxyproline + NADP+ <=> L-1-Pyrroline-3-hydroxy-5-carboxylate + NADPH + H+ (R03293, EC 1.5.1.2). Catalysed by pyrroline-5-carboxylate reductase: P5cr, P5cr-2.
- alpha-D-Ribose 1-phosphate <=> D-Ribose 5-phosphate (R01057, EC 5.4.2.2, 5.4.2.7). Catalysed by phosphoglucomutase: Pgm1; phosphoglucomutase / phosphopentomutase: Pgm2a.
- UMP <=> Uridine. UMP + H2O <=> Uridine + Orthophosphate (R00963, EC 3.1.3.5). Catalysed by 5'-nucleotidase: Nt5b, 112211301; 5'-nucleotidase: 106690500.
- UMP <=> Uridine. UTP + Uridine <=> UDP + UMP (R00967). Catalysed by uridine kinase: l(2)k01209, Uck.
- UMP <=> Uridine. GTP + Uridine <=> GDP + UMP (R00968, EC 2.7.1.48). Catalysed by uridine kinase: l(2)k01209, Uck.
- UMP <=> Uridine. ITP + Uridine <=> IDP + UMP (R00970). Catalysed by uridine kinase: l(2)k01209, Uck.
- UMP <=> Uridine. dGTP + Uridine <=> dGDP + UMP (R01880). Catalysed by uridine kinase: l(2)k01209, Uck.
- UMP <=> Uridine. dTTP + Uridine <=> dTDP + UMP (R02097). Catalysed by uridine kinase: l(2)k01209, Uck.
- UMP <=> Uridine. dCTP + Uridine <=> dCDP + UMP (R02327). Catalysed by uridine kinase: l(2)k01209, Uck.
- UMP <=> Uridine. dUTP + Uridine <=> dUDP + UMP (R02332). Catalysed by uridine kinase: l(2)k01209, Uck.
- Riboflavin <=> FMN. FMN + H2O <=> Riboflavin + Orthophosphate (R00548, EC 3.1.3.2). Catalysed by low molecular weight phosphotyrosine protein phosphatase: 106684451; lysosomal acid phosphatase: 106683178, 106683184, 106683186.
- Thiamin diphosphate <=> Thiamin triphosphate. Thiamin diphosphate + ADP <=> Thiamin triphosphate + AMP (R11319, EC 2.7.4.3). Catalysed by adenylate kinase: 106687775, 106690719.
- 1-Phosphatidyl-D-myo-inositol <=> Inositol 1-phosphate. 1-Phosphatidyl-D-myo-inositol + H2O <=> Inositol 1-phosphate + 1,2-Diacyl-sn-glycerol (R03332, EC 3.1.4.11). Catalysed by phosphatidylinositol phospholipase C, gamma-1: sl; phosphatidylinositol phospholipase C, beta: Plc21C, norpA; phosphatidylinositol phospholipase C, epsilon: 106679946.
- myo-Inositol + CDP-diacylglycerol <=> 1-Phosphatidyl-D-myo-inositol. CDP-diacylglycerol + myo-Inositol <=> CMP + 1-Phosphatidyl-D-myo-inositol (R01802, EC 2.7.8.11). Catalysed by CDP-diacylglycerol--inositol 3-phosphatidyltransferase: Pis (106677070).
- 1-Phosphatidyl-D-myo-inositol <=> 1-Phosphatidyl-1D-myo-inositol 3-phosphate. ATP + 1-Phosphatidyl-D-myo-inositol <=> ADP + 1-Phosphatidyl-1D-myo-inositol 3-phosphate (R03362, EC 2.7.1.137, 2.7.1.154). Catalysed by phosphatidylinositol 3-kinase: 106677020, Pi3K59F (106683533); phosphatidylinositol-4-phosphate 3-kinase: Pi3K68D (106686525).
- 1-Phosphatidyl-D-myo-inositol <=> 1-Phosphatidyl-1D-myo-inositol 3-phosphate. 1-Phosphatidyl-1D-myo-inositol 3-phosphate + H2O <=> 1-Phosphatidyl-D-myo-inositol + Orthophosphate (R03363, EC 3.1.3.67). Catalysed by phosphatidylinositol-3,4,5-trisphosphate 3-phosphatase and dual-specificity protein phosphatase PTEN: 106685077.
- 1-Phosphatidyl-D-myo-inositol <=> 1-Phosphatidyl-1D-myo-inositol 4-phosphate. 1-Phosphatidyl-1D-myo-inositol 4-phosphate + H2O <=> 1-Phosphatidyl-D-myo-inositol + Orthophosphate (R11680, EC 3.1.3.-). Catalysed by phosphatidylinositol 4-phosphatase: sp3 (106679577).
- 1-Phosphatidyl-1D-myo-inositol 4-phosphate <=> 1-Phosphatidyl-D-myo-inositol 4,5-bisphosphate. 1-Phosphatidyl-D-myo-inositol 4,5-bisphosphate + H2O <=> 1-Phosphatidyl-1D-myo-inositol 4-phosphate + Orthophosphate (R04404, EC 3.1.3.36). Catalysed by inositol polyphosphate 5-phosphatase INPP5B/F: Ocrl (106683721); inositol polyphosphate 5-phosphatase INPP5E: INPP5E (106680878); synaptojanin: Synj (106690726).
- 1-Phosphatidyl-1D-myo-inositol 4-phosphate <=> 1-Phosphatidyl-1D-myo-inositol 3,4-bisphosphate. ATP + 1-Phosphatidyl-1D-myo-inositol 4-phosphate <=> ADP + 1-Phosphatidyl-1D-myo-inositol 3,4-bisphosphate (R05795, EC 2.7.1.154). Catalysed by phosphatidylinositol-4-phosphate 3-kinase: Pi3K68D.
- (GlcN)1 (Ino(acyl)-P)1 (Man)3 (EtN)1 (P)1 <=> (GlcN)1 (Ino(acyl)-P)1 (Man)4 (EtN)1 (P)1. Dolichyl phosphate D-mannose + G00149 <=> Dolichyl phosphate + G00140 (R07129, EC 2.4.1.-). Catalysed by GPI mannosyltransferase 4: PIG-Z (106685706).
- (GlcN)1 (Ino(acyl)-P)1 (Man)4 (EtN)1 (P)1 <=> (GlcN)1 (Ino(acyl)-P)1 (Man)4 (EtN)2 (P)2. Phosphatidylethanolamine + G00140 <=> 1,2-Diacyl-sn-glycerol + G00141 (R05923, EC 2.7.-.-). Catalysed by GPI ethanolamine phosphate transferase 3 subunit O: PIG-O, 106688011.
- (GlcN)1 (Ino(acyl)-P)1 (Man)4 (EtN)2 (P)2 <=> (GlcN)1 (Ino(acyl)-P)1 (Man)4 (EtN)3 (P)3. Phosphatidylethanolamine + G00141 <=> 1,2-Diacyl-sn-glycerol + G00151 (R05924, EC 2.7.-.-). Catalysed by ethanolamine phosphate transferase 2 subunit G: PIG-G.
- 2-Polyprenyl-6-methoxyphenol <=> 2-Polyprenyl-6-methoxy-1,4-benzoquinone. 2-Polyprenyl-6-methoxyphenol + Oxygen <=> 2-Polyprenyl-6-methoxy-1,4-benzoquinone + H2O (R08773, EC 1.14.13.-). Catalysed by 4-hydroxy-3-polyprenylbenzoate 5-hydroxylase / 2-methoxy-6-polyprenylphenol 4-hydroxylase: Coq6.
- 2-Polyprenyl-6-methoxy-1,4-benzoquinone <=> 2-Polyprenyl-3-methyl-6-methoxy-1,4-benzoquinone. 2-Polyprenyl-6-methoxy-1,4-benzoquinone + S-Adenosyl-L-methionine <=> 2-Polyprenyl-3-methyl-6-methoxy-1,4-benzoquinone + S-Adenosyl-L-homocysteine (R08774). Catalysed by 2-methoxy-6-polyprenyl-1,4-benzoquinol methylase: Coq5.
- 2-Polyprenyl-3-methyl-6-methoxy-1,4-benzoquinone <=> 2-Polyprenyl-3-methyl-5-hydroxy-6-methoxy-1,4-benzoquinone. 2-Polyprenyl-3-methyl-6-methoxy-1,4-benzoquinone + Reduced acceptor + Oxygen <=> 2-Polyprenyl-3-methyl-5-hydroxy-6-methoxy-1,4-benzoquinone + Acceptor + H2O (R08775, EC 1.14.13.-). Catalysed by 3-demethoxyubiquinol 3-hydroxylase: Coq7.
- L-Homocysteine <=> L-Methionine. S-Methyl-L-methionine + L-Homocysteine <=> 2 L-Methionine (R11063, EC 2.1.1.10). Catalysed by homocysteine S-methyltransferase: 106691648, 106691929, 106692008.
- Sucrose <=> D-Glucose + D-Fructose. Sucrose + H2O <=> D-Fructose + D-Glucose (R00801, EC 3.2.1.20). Catalysed by alpha-glucosidase: 106684709, 106684710, 106684711, 106684713; lysosomal alpha-glucosidase: 106688304.
- alpha,alpha-Trehalose <=> D-Glucose. alpha,alpha-Trehalose + H2O <=> 2 D-Glucose (R00010, EC 3.2.1.28). Catalysed by alpha,alpha-trehalase: 106679223, 106681707, 106681721, 106682660, Treh (106684283), 106686722, 106686912, 106688340.
- UDP-glucose <=> alpha,alpha'-Trehalose 6-phosphate. UDP-glucose + alpha-D-Glucose 6-phosphate <=> UDP + alpha,alpha'-Trehalose 6-phosphate (R02737, EC 2.4.1.15). Catalysed by trehalose 6-phosphate synthase/phosphatase: Tps1 (106682946), 106686723.
- alpha,alpha'-Trehalose 6-phosphate <=> alpha,alpha-Trehalose. alpha,alpha'-Trehalose 6-phosphate + H2O <=> alpha,alpha-Trehalose + Orthophosphate (R02778, EC 3.1.3.12). Catalysed by trehalose 6-phosphate synthase/phosphatase: Tps1, 106686723.
- UDP-glucuronate <=> D-Glucuronate. UDP-glucuronate + H2O <=> UDP + D-Glucuronate (R08615, EC 2.4.1.17). Catalysed by glucuronosyltransferase: 106678196, 106679193, 106679603, 106679610, 106679611, 106680570, 106680609, 106682323, 106684365, 106686068, 106686765, 106687193, 106687194, 106687201, 106687515, 106687517, 106687519, 106687520, 106687524, 106687525, 106688308, 106688310, 106688938, 106688940, 106688945, 106688946, 106688979, 106691584, 106691866.
- D-Glucuronolactone <=> D-Glucarate. D-Glucuronolactone + NAD+ + 2 H2O <=> D-Glucarate + NADH + H+ (R02957, EC 1.2.1.3). Catalysed by aldehyde dehydrogenase (NAD+): 106677483, 106677484, 106678556, 106681371, 106688456; aldehyde dehydrogenase family 7 member A1: Aldh7A1.
- (GlcNAc)3 (Man)3 (Asn)1 <=> (GlcNAc)3 (LFuc)1 (Man)3 (Asn)1. GDP-L-fucose + G00014 <=> GDP + G10770 (R09319, EC 2.4.1.68). Catalysed by glycoprotein 6-alpha-L-fucosyltransferase: FucT6.
- (Gal)1 (GlcNAc)3 (LFuc)1 (Man)3 (Asn)1 <=> (Gal)1 (GlcNAc)2 (LFuc)1 (Man)3 (Asn)1. G13057 + H2O <=> N-Acetyl-D-glucosamine + G13058 (R09323, EC 3.2.1.52). Catalysed by hexosaminidase: 106677505, 106680551, 106687028, 106688251.
- (GlcNAc)3 (LFuc)1 (Man)3 (Asn)1 <=> (GlcNAc)3 (LFuc)2 (Man)3. GDP-L-fucose + G10770 <=> GDP + G05477 (R11318, EC 2.4.1.214). Catalysed by glycoprotein 3-alpha-L-fucosyltransferase: 106685390.
- (GlcNAc)4 (Man)3 (Xyl)1 (Asn)1 <=> (GlcNAc)4 (LFuc)1 (Man)3 (Xyl)1 (Asn)1. GDP-L-fucose + G00179 <=> GDP + G13056 (R09318, EC 2.4.1.214). Catalysed by glycoprotein 3-alpha-L-fucosyltransferase: 106685390.
- Indole-3-acetaldehyde <=> Indole-3-acetate. Indole-3-acetaldehyde + NAD+ + H2O <=> Indole-3-acetate + NADH + H+ (R02678, EC 1.2.1.3). Catalysed by aldehyde dehydrogenase (NAD+): 106677483, 106677484, 106678556, 106681371, 106688456; aldehyde dehydrogenase family 7 member A1: Aldh7A1.
- 3,4-Dihydroxyphenylacetaldehyde <=> 3,4-Dihydroxyphenylacetate. 3,4-Dihydroxyphenylacetaldehyde + NAD+ + H2O <=> 3,4-Dihydroxyphenylacetate + NADH + H+ (R03300, EC 1.2.1.5). Catalysed by aldehyde dehydrogenase (NAD(P)+): 106688207, 106691446.
- 3,4-Dihydroxyphenylacetaldehyde <=> 3,4-Dihydroxyphenylacetate. 3,4-Dihydroxyphenylacetaldehyde + NADP+ + H2O <=> 3,4-Dihydroxyphenylacetate + NADPH + H+ (R03302, EC 1.2.1.5). Catalysed by aldehyde dehydrogenase (NAD(P)+): 106688207, 106691446.
- Formylanthranilate <=> Anthranilate. Formylanthranilate + H2O <=> Formate + Anthranilate (R00988, EC 3.5.1.9). Catalysed by arylformamidase: KFase.
- L-Kynurenine <=> 4-(2-Aminophenyl)-2,4-dioxobutanoate. L-Kynurenine + 2-Oxoglutarate <=> 4-(2-Aminophenyl)-2,4-dioxobutanoate + L-Glutamate (R01956, EC 2.6.1.7). Catalysed by kynurenine---oxoglutarate transaminase / cysteine-S-conjugate beta-lyase / glutamine---phenylpyruvate transaminase: 106690538, 106690539.
- 3-Hydroxyanthranilate <=> Cinnavalininate. 2 3-Hydroxyanthranilate + 4 Oxygen <=> Cinnavalininate + 2 Superoxide + 2 Hydrogen peroxide + 2 H+ (R02670, EC 1.11.1.6). Catalysed by catalase: 106678101, 106679278, 106679282, Cat.
- Nicotinate D-ribonucleotide <=> Nicotinate. Nicotinate D-ribonucleotide + Diphosphate + ADP + Orthophosphate <=> Nicotinate + 5-Phospho-alpha-D-ribose 1-diphosphate + ATP + H2O + H+ (R01724, EC 6.3.4.21). Catalysed by nicotinate phosphoribosyltransferase: 106687453.
- Nicotinate D-ribonucleotide <=> Nicotinate D-ribonucleoside. Nicotinate D-ribonucleotide + H2O <=> Nicotinate D-ribonucleoside + Orthophosphate (R03346, EC 3.1.3.5). Catalysed by 5'-nucleotidase: Nt5b, 112211301; 5'-nucleotidase: 106690500.
- Nicotinate D-ribonucleoside <=> Nicotinate. Nicotinate D-ribonucleoside + Orthophosphate <=> Nicotinate + alpha-D-Ribose 1-phosphate + H+ (R02295, EC 2.4.2.1). Catalysed by purine-nucleoside phosphorylase: 106692895.
- Nicotinate D-ribonucleotide <=> Nicotinate D-ribonucleoside. Nicotinate D-ribonucleotide + ADP <=> Nicotinate D-ribonucleoside + ATP (R03347, EC 2.7.1.173). Catalysed by nicotinamide/nicotinate riboside kinase: 106692353.
- NAD+ <=> Nicotinamide. NAD+ + H2O <=> Nicotinamide + ADP-ribose (R00102, EC 3.2.2.6). Catalysed by NAD(+) hydrolase SARM1: Sarm (106692486).
- NAD+ <=> NADP+. ATP + NAD+ <=> ADP + NADP+ (R00104, EC 2.7.1.23). Catalysed by NAD+ kinase: 106679185, Nadk2 (106680406).
- NAD+ <=> Nicotinamide. NAD+ + Histone N6-acetyl-L-lysine + H2O <=> Nicotinamide + Histone-L-lysine + O-Acetyl-ADP-ribose + H+ (R10633, EC 2.3.1.286). Catalysed by NAD-dependent protein deacetylase sirtuin 1: Sirt1 (106685770); NAD-dependent protein deacetylase/lipoamidase sirtuin 4: 106684210; NAD-dependent protein deacetylase sirtuin 5: 106683674; NAD-dependent protein deacetylase sirtuin 6: Sirt6 (106692382); NAD-dependent protein deacetylase sirtuin 7: Sirt7 (106679937).
- NAD+ <=> Nicotinamide. NAD+ + Protein N6-acetyl-L-lysine + H2O <=> Nicotinamide + Protein lysine + O-Acetyl-ADP-ribose + H+ (R10634, EC 2.3.1.286). Catalysed by NAD-dependent protein deacetylase sirtuin 1: Sirt1; NAD-dependent protein deacetylase/lipoamidase sirtuin 4: 106684210; NAD-dependent protein deacetylase sirtuin 5: 106683674; NAD-dependent protein deacetylase sirtuin 6: Sirt6; NAD-dependent protein deacetylase sirtuin 7: Sirt7.
- NAD+ <=> NADP+. NADPH + NAD+ + H+ <=> NADP+ + NADH + H+ (R13176, EC 7.1.1.1). Catalysed by proton-translocating NAD(P)+ transhydrogenase: 106679839.
- dGDP <=> dGTP. dGTP + Pyruvate <=> dGDP + Phosphoenolpyruvate (R01858, EC 2.7.1.40). Catalysed by pyruvate kinase: 106680904, 106682533, 112210046.
- dGDP <=> dGMP. ATP + dGMP <=> ADP + dGDP (R02090, EC 2.7.4.8). Catalysed by guanylate kinase: 106683058.
- dCDP <=> dCMP. ATP + dCMP <=> ADP + dCDP (R01665, EC 2.7.4.14). Catalysed by UMP-CMP kinase: 106686468, 106687960.
- Links Enzyme N6-(lipoyl)lysine + 4-Methyl-2-oxopentanoate and [Dihydrolipoyllysine-residue (2-methylpropanoyl)transferase] S-(3-methylbutanoyl)dihydrolipoyllysine. 4-Methyl-2-oxopentanoate + Enzyme N6-(lipoyl)lysine <=> [Dihydrolipoyllysine-residue (2-methylpropanoyl)transferase] S-(3-methylbutanoyl)dihydrolipoyllysine + CO2 (R01702, EC 1.2.4.4). Catalysed by 2-oxoisovalerate dehydrogenase E1 component subunit alpha: BckdhA; 2-oxoisovalerate dehydrogenase E1 component subunit beta: BckdhB.
- 1,4-beta-D-Mannan <=> D-Mannose. 1,4-beta-D-Mannan + (n-1) H2O <=> n D-Mannose (R01332, EC 3.2.1.78). Catalysed by mannan endo-1,4-beta-mannosidase: 106689092, 106689093, 106689094, 106689096, 106689097, 106689100, 106689101, 106689102, 106689103.
- L-Arginine <=> N(omega)-Hydroxyarginine. L-Arginine + Oxygen + NADPH + H+ <=> N(omega)-Hydroxyarginine + NADP+ + H2O (R00558, EC 1.14.13.39). Catalysed by nitric-oxide synthase, brain: Nos (106678228).
- N(omega)-Hydroxyarginine <=> Nitric oxide. NADPH + 2 N(omega)-Hydroxyarginine + 2 Oxygen + H+ <=> NADP+ + 2 Nitric oxide + 2 L-Citrulline + 2 H2O (R00111, EC 1.14.13.39). Catalysed by nitric-oxide synthase, brain: Nos.
- 4-Aminobutanoate <=> Homocarnosine. Homocarnosine + H2O <=> 4-Aminobutanoate + L-Histidine (R01992, EC 3.4.13.18). Catalysed by cytosolic nonspecific dipeptidase: Cndp2.
- L-Citrulline <=> L-Arginine. 2 L-Arginine + 4 Oxygen + 3 NADPH + 3 H+ <=> 2 Nitric oxide + 2 L-Citrulline + 3 NADP+ + 4 H2O (R00557, EC 1.14.13.39). Catalysed by nitric-oxide synthase, brain: Nos.
- Pyridoxamine phosphate <=> Pyridoxamine. ATP + Pyridoxamine <=> ADP + Pyridoxamine phosphate (R02493, EC 2.7.1.35). Catalysed by pyridoxine kinase: Pdxk.
- Pyridoxamine phosphate <=> Pyridoxamine. Pyridoxamine + Orthophosphate <=> Pyridoxamine phosphate + H2O (R02494, EC 3.1.3.74). Catalysed by pyridoxal phosphatase: 106680459, 106688550; pyridoxal phosphate phosphatase PHOSPHO2: 106690441.
- D-Gluconic acid <=> D-Glucono-1,5-lactone. D-Glucono-1,5-lactone + H2O <=> D-Gluconic acid (R01519, EC 3.1.1.17). Catalysed by gluconolactonase: 106678165.
- Androstenedione <=> 5alpha-Androstane-3,17-dione. 5alpha-Androstane-3,17-dione + NADP+ <=> Androstenedione + NADPH + H+ (R10242, EC 1.3.1.22). Catalysed by 3-oxo-5-alpha-steroid 4-dehydrogenase 3 / polyprenol reductase: 106682440.
- Androsterone <=> Androsterone glucuronide. Androsterone + UDP-glucuronate <=> Androsterone glucuronide + UDP (R02478, EC 2.4.1.17). Catalysed by glucuronosyltransferase: 106678196, 106679193, 106679603, 106679610, 106679611, 106680570, 106680609, 106682323, 106684365, 106686068, 106686765, 106687193, 106687194, 106687201, 106687515, 106687517, 106687519, 106687520, 106687524, 106687525, 106688308, 106688310, 106688938, 106688940, 106688945, 106688946, 106688979, 106691584, 106691866.
- Estrone <=> Estradiol-17beta. Estradiol-17beta + NAD+ <=> Estrone + NADH + H+ (R02352, EC 1.1.1.62). Catalysed by 17beta-estradiol 17-dehydrogenase / very-long-chain 3-oxoacyl-CoA reductase: spidey (106680388); 17beta-estradiol 17-dehydrogenase / 3alpha(17beta)-hydroxysteroid dehydrogenase (NAD+) / 3-oxoacyl-[acyl-carrier protein] reductase alpha subunit: 106681696.
- Estriol <=> 16alpha-Hydroxyestrone. Estriol + NAD+ <=> 16alpha-Hydroxyestrone + NADH + H+ (R04681, EC 1.1.1.62). Catalysed by 17beta-estradiol 17-dehydrogenase / very-long-chain 3-oxoacyl-CoA reductase: spidey; 17beta-estradiol 17-dehydrogenase / 3alpha(17beta)-hydroxysteroid dehydrogenase (NAD+) / 3-oxoacyl-[acyl-carrier protein] reductase alpha subunit: 106681696.
- Estriol <=> 16alpha-Hydroxyestrone. Estriol + NADP+ <=> 16alpha-Hydroxyestrone + NADPH + H+ (R04682, EC 1.1.1.62). Catalysed by 17beta-estradiol 17-dehydrogenase / very-long-chain 3-oxoacyl-CoA reductase: spidey; 17beta-estradiol 17-dehydrogenase / 3alpha(17beta)-hydroxysteroid dehydrogenase (NAD+) / 3-oxoacyl-[acyl-carrier protein] reductase alpha subunit: 106681696.
- Estrone <=> Estradiol-17beta. Estradiol-17beta + NADP+ <=> Estrone + NADPH + H+ (R02353, EC 1.1.1.62). Catalysed by 17beta-estradiol 17-dehydrogenase / very-long-chain 3-oxoacyl-CoA reductase: spidey; 17beta-estradiol 17-dehydrogenase / 3alpha(17beta)-hydroxysteroid dehydrogenase (NAD+) / 3-oxoacyl-[acyl-carrier protein] reductase alpha subunit: 106681696.
- Estrone <=> 16alpha-Hydroxyestrone. Estrone + H+ + Oxygen + NADPH <=> 16alpha-Hydroxyestrone + NADP+ + H2O (R02356, EC 1.14.14.1). Catalysed by cytochrome P450 family 3 subfamily A: 106680993, 106691458, 106691459.
- Thymine <=> Thymidine. Thymidine + Orthophosphate <=> Thymine + 2-Deoxy-D-ribose 1-phosphate (R01570, EC 2.4.2.4). Catalysed by thymidine phosphorylase: 106681106.
- Thymidine <=> dTMP. ATP + Thymidine <=> ADP + dTMP (R01567, EC 2.7.1.21). Catalysed by thymidine kinase: 106677932, 106682927.
- Thymidine <=> dTMP. dTMP + H2O <=> Thymidine + Orthophosphate (R01569, EC 3.1.3.5, 3.1.3.89). Catalysed by 5'-nucleotidase: Nt5b, 112211301; 5'-deoxynucleotidase: 106688312; 5'-nucleotidase: 106690500.
- Biotin <=> Biotinyl-5'-AMP. ATP + Biotin <=> Diphosphate + Biotinyl-5'-AMP (R01074, EC 6.3.4.10, 6.3.4.11, 6.3.4.15, 6.3.4.9). Catalysed by biotin---protein ligase: 106678476.
- Biotinyl-5'-AMP <=> Holo-[carboxylase]. Biotinyl-5'-AMP + Apo-[carboxylase] <=> AMP + Holo-[carboxylase] (R05145, EC 6.3.4.10, 6.3.4.11, 6.3.4.15, 6.3.4.9). Catalysed by biotin---protein ligase: 106678476.
- HCO3- <=> CO2. HCO3- + H+ <=> CO2 + H2O (R10092, EC 4.2.1.1). Catalysed by carbonic anhydrase: CAHbeta (106685160); carbonic anhydrase 2: 106684408; carbonic anhydrase 4: 106681126, 106684409, 106689038.
- Maltose <=> D-Glucose. Maltose + H2O <=> 2 D-Glucose (R00028, EC 3.2.1.20). Catalysed by alpha-glucosidase: 106684709, 106684710, 106684711, 106684713; lysosomal alpha-glucosidase: 106688304.
- 6-Pyruvoyltetrahydropterin <=> 6-Lactoyl-5,6,7,8-tetrahydropterin. 6-Lactoyl-5,6,7,8-tetrahydropterin + NADP+ <=> 6-Pyruvoyltetrahydropterin + NADPH + H+ (R04285, EC 1.1.1.184). Catalysed by carbonyl reductase 1: 106680528, 112211639.
- 6-Lactoyl-5,6,7,8-tetrahydropterin <=> Tetrahydrobiopterin. Tetrahydrobiopterin + NADP+ <=> 6-Lactoyl-5,6,7,8-tetrahydropterin + NADPH + H+ (R01813, EC 1.1.1.153). Catalysed by sepiapterin reductase: 106686252.
- 7,8-Dihydrobiopterin <=> Sepiapterin. 7,8-Dihydrobiopterin + NADP+ <=> Sepiapterin + NADPH + H+ (R02975, EC 1.1.1.153, 1.1.1.184). Catalysed by sepiapterin reductase: 106686252; carbonyl reductase 1: 106680528, 112211639.
- Tetrahydrobiopterin <=> 4a-Hydroxytetrahydrobiopterin. L-Phenylalanine + Tetrahydrobiopterin + Oxygen <=> L-Tyrosine + 4a-Hydroxytetrahydrobiopterin (R07211, EC 1.14.16.1). Catalysed by phenylalanine-4-hydroxylase: Hn.
- 4a-Hydroxytetrahydrobiopterin <=> Dihydrobiopterin. 4a-Hydroxytetrahydrobiopterin <=> Dihydrobiopterin + H2O (R04734, EC 4.2.1.96). Catalysed by 4a-hydroxytetrahydrobiopterin dehydratase: Pcd (106691666).
- Tetrahydrobiopterin <=> 4a-Hydroxytetrahydrobiopterin. L-Tyrosine + Tetrahydrobiopterin + Oxygen <=> 3,4-Dihydroxy-L-phenylalanine + 4a-Hydroxytetrahydrobiopterin (R07212, EC 1.14.16.2). Catalysed by tyrosine 3-monooxygenase: ple.
- Tetrahydrobiopterin <=> 4a-Hydroxytetrahydrobiopterin. L-Tryptophan + Tetrahydrobiopterin + Oxygen <=> 5-Hydroxy-L-tryptophan + 4a-Hydroxytetrahydrobiopterin (R07213, EC 1.14.16.4). Catalysed by tryptophan 5-monooxygenase: Trhn.
- 6-(1'-Hydroxy-2'-oxopropyl)-tetrahydropterin <=> 6-Pyruvoyltetrahydropterin. 6-(1'-Hydroxy-2'-oxopropyl)-tetrahydropterin + NADP+ <=> 6-Pyruvoyltetrahydropterin + NADPH + H+ (R11763, EC 1.1.1.153). Catalysed by sepiapterin reductase: 106686252.
- Tetrahydrobiopterin <=> 7,8-Dihydrobiopterin. Tetrahydrobiopterin + NADP+ <=> 7,8-Dihydrobiopterin + NADPH + H+ (R11765, EC 1.5.1.3). Catalysed by dihydrofolate reductase: 106680976, Dhfr.
- N-Acetylneuraminate <=> N-Acetyl-D-mannosamine. N-Acetylneuraminate <=> N-Acetyl-D-mannosamine + Pyruvate (R01811, EC 4.1.3.3). Catalysed by N-acetylneuraminate lyase: 106692493.
- Very-long-chain acyl-CoA <=> Very-long-chain trans-2,3-dehydroacyl-CoA. Very-long-chain acyl-CoA + NADP+ <=> Very-long-chain trans-2,3-dehydroacyl-CoA + NADPH + H+ (R10828, EC 1.3.1.93). Catalysed by very-long-chain enoyl-CoA reductase: Sc2 (106687828).
- Sphinganine <=> Sphinganine 1-phosphate. ATP + Sphinganine <=> ADP + Sphinganine 1-phosphate (R02976, EC 2.7.1.91). Catalysed by sphingosine kinase: Sk2.
- Sphinganine 1-phosphate <=> Ethanolamine phosphate. Sphinganine 1-phosphate <=> Ethanolamine phosphate + Hexadecanal (R02464, EC 4.1.2.27). Catalysed by sphinganine-1-phosphate aldolase: Sply.
- Ethanolamine phosphate <=> Acetaldehyde. Ethanolamine phosphate + H2O <=> Acetaldehyde + Ammonia + Orthophosphate (R00748, EC 4.2.3.2). Catalysed by ethanolamine-phosphate phospho-lyase: 106687656.
- Sphinganine <=> Dihydroceramide. Dihydroceramide + H2O <=> Fatty acid + Sphinganine (R06518, EC 3.5.1.23). Catalysed by dihydroceramidase: 106679213; neutral ceramidase: 106686604.
- Sphinganine <=> Sphinganine 1-phosphate. Sphinganine 1-phosphate + H2O <=> Sphinganine + Orthophosphate (R06520, EC 3.1.3.4). Catalysed by phospholipid phosphatase: 106688541; sphingosine-1-phosphate phosphatase 1: 106682462.
- Phytosphingosine <=> Phytoceramide. Phytoceramide + H2O <=> Fatty acid + Phytosphingosine (R06528, EC 3.5.1.23). Catalysed by neutral ceramidase: 106686604.
- N-Acylsphingosine <=> Sphingosine. Acyl-CoA + Sphingosine <=> CoA + N-Acylsphingosine (R01496, EC 2.3.1.291). Catalysed by sphingoid base N-palmitoyltransferase: schlank.
- Sphingosine <=> Sphingosine 1-phosphate. Sphingosine 1-phosphate + H2O <=> Sphingosine + Orthophosphate (R06521, EC 3.1.3.4). Catalysed by phospholipid phosphatase: 106688541; sphingosine-1-phosphate phosphatase 1: 106682462.
- N-Acylsphingosine <=> Glucosylceramide. Glucosylceramide + H2O <=> D-Glucose + N-Acylsphingosine (R01498, EC 3.2.1.45). Catalysed by non-lysosomal glucosylceramidase: 106677182.
- N-Acylsphingosine <=> Sphingomyelin. Sphingomyelin + H2O <=> N-Acylsphingosine + Choline phosphate (R02541, EC 3.1.4.12). Catalysed by sphingomyelin phosphodiesterase: 106687979; sphingomyelin phosphodiesterase 2: nSMase (106687593).
- N-Acylsphingosine <=> Ceramide 1-phosphate. Ceramide 1-phosphate + H2O <=> N-Acylsphingosine + Orthophosphate (R06522, EC 3.1.3.4). Catalysed by phospholipid phosphatase: 106688541; sphingosine-1-phosphate phosphatase 1: 106682462.
- N-Acylsphingosine <=> Sphingomyelin. N-Acylsphingosine + Phosphatidylcholine <=> Sphingomyelin + 1,2-Diacyl-sn-glycerol (R08969, EC 2.7.8.27). Catalysed by sphingomyelin synthase / ceramide phosphoethanolamine synthase / phosphatidylethanolamine phospholipase C: 106682167.
- S-(Hydroxymethyl)glutathione <=> S-Formylglutathione. S-(Hydroxymethyl)glutathione + NAD+ <=> S-Formylglutathione + NADH + H+ (R06983, EC 1.1.1.284). Catalysed by S-(hydroxymethyl)glutathione dehydrogenase / alcohol dehydrogenase: Fdh.
- S-Formylglutathione <=> Formate. S-Formylglutathione + H2O <=> Formate + Glutathione (R00527, EC 3.1.2.12). Catalysed by S-formylglutathione hydrolase: 106685496.
- (GlcNAc)2 (Man)5 (Asn)1 <=> (GlcNAc)3 (Man)5 (Asn)1. UDP-N-acetyl-D-glucosamine + G00012 <=> UDP + G00013 (R05983, EC 2.4.1.101). Catalysed by alpha-1,3-mannosyl-glycoprotein beta-1,2-N-acetylglucosaminyltransferase: Mgat1 (106685214).
- (GalNAc)2 (GlcA)1 (S)2 <=> DWA-2. G12336 + H2O <=> DWA-2 + N-Acetylgalactosamine 4-sulfate (R07825, EC 3.2.1.35). Catalysed by hyaluronoglucosaminidase: 106692488.
- Molybdoenzyme molybdenum cofactor <=> Thio-molybdenum cofactor. Molybdoenzyme molybdenum cofactor + L-Cysteine + Reduced acceptor + H+ <=> Thio-molybdenum cofactor + L-Alanine + H2O + Acceptor (R11583, EC 2.8.1.9). Catalysed by molybdenum cofactor sulfurtransferase: mal (106684658).
- 3-Methoxy-4-hydroxyphenylacetaldehyde <=> Homovanillate. 3-Methoxy-4-hydroxyphenylacetaldehyde + NAD+ + H2O <=> Homovanillate + NADH + H+ (R04888, EC 1.2.1.5). Catalysed by aldehyde dehydrogenase (NAD(P)+): 106688207, 106691446.
- 3-Methoxy-4-hydroxyphenylacetaldehyde <=> Homovanillate. 3-Methoxy-4-hydroxyphenylacetaldehyde + NADP+ + H2O <=> Homovanillate + NADPH + H+ (R04889, EC 1.2.1.5). Catalysed by aldehyde dehydrogenase (NAD(P)+): 106688207, 106691446.
- 5-Oxoproline <=> L-Glutamate. ATP + 5-Oxoproline + 2 H2O <=> ADP + Orthophosphate + L-Glutamate (R00251, EC 3.5.2.9). Catalysed by 5-oxoprolinase (ATP-hydrolysing): 106680229.
- Propanoate <=> Propanoyl-CoA. ATP + Propanoate + CoA <=> AMP + Diphosphate + Propanoyl-CoA (R00925, EC 6.2.1.1, 6.2.1.17). Catalysed by acetyl-CoA synthetase: AcCoAS; propionyl-CoA synthetase: 106678695.
- D-Tagatose 6-phosphate <=> D-Tagatose 1,6-bisphosphate. D-Tagatose 6-phosphate + ATP <=> D-Tagatose 1,6-bisphosphate + ADP (R03236, EC 2.7.1.11). Catalysed by 6-phosphofructokinase 1: Pfk.
- D-Tagatose 6-phosphate <=> D-Tagatose 1,6-bisphosphate. CTP + D-Tagatose 6-phosphate <=> CDP + D-Tagatose 1,6-bisphosphate (R03237, EC 2.7.1.11). Catalysed by 6-phosphofructokinase 1: Pfk.
- D-Tagatose 6-phosphate <=> D-Tagatose 1,6-bisphosphate. UTP + D-Tagatose 6-phosphate <=> UDP + D-Tagatose 1,6-bisphosphate (R03238, EC 2.7.1.11). Catalysed by 6-phosphofructokinase 1: Pfk.
- D-Tagatose 6-phosphate <=> D-Tagatose 1,6-bisphosphate. ITP + D-Tagatose 6-phosphate <=> IDP + D-Tagatose 1,6-bisphosphate (R03239, EC 2.7.1.11). Catalysed by 6-phosphofructokinase 1: Pfk.
- D-myo-Inositol 1,4,5-trisphosphate <=> 1D-myo-Inositol 1,4-bisphosphate. D-myo-Inositol 1,4,5-trisphosphate + H2O <=> 1D-myo-Inositol 1,4-bisphosphate + Orthophosphate (R03394, EC 3.1.3.56). Catalysed by inositol polyphosphate 5-phosphatase INPP5A: 5PtaseI; inositol polyphosphate 5-phosphatase INPP5J/K: 106682244, 106685973.

This pathway is Metabolic pathways - Halyomorpha halys (brown marmorated stink bug).
KEGG pathway hhal01100
